ethylene biosynthesis III (microbes) in an organism or community that the file does not name
Subsystem of bin_169 (David-Lee86/min-com-choc), a genome-scale metabolic model of an organism or community that the file does not name. It holds 7 reactions and 5 genes.

1. L-methionine:2-oxo-acid aminotransferase (R15-RXN)
   L-methionine + a 2-oxo carboxylate <-> 4-(methylsulfanyl)-2-oxobutanoate + a proteinogenic amino acid  (cytosol)
   Genes: (bin_169_contig19_14202_15368_-) or (bin_169_contig27_5146_6168_-)

2. RXN-12539
   4-(methylsulfanyl)-2-oxobutanoate + hydroxyl radical -> ethene + methanethiol + 2 CO2  (cytosol)

3. NADH:Fe2+ oxidoreductase (FERRIC-CHELATE-REDUCTASE-RXN)
   2 a siderophore-bound Fe(III) + NADH -> 2 a siderophore-bound Fe(II) + NAD+ + H+  (cytosol)

4. RXN-14960
   a siderophore-bound Fe(II) + H+ -> a siderophore + Fe2+  (cytosol)

5. Fenton reaction (RXN-12540)
   hydrogen peroxide + Fe2+ -> hydroxyl radical + OH- + Fe3+  (cytosol)

6. RXN-12541
   2 dioxygen + 2 Fe2+ -> 2 superoxide + 2 Fe3+  (cytosol)

7. Superoxide:superoxide oxidoreductase (SUPEROX-DISMUT-RXN)
   2 superoxide + 2 H+ -> hydrogen peroxide + dioxygen  (cytosol)
   Genes: (bin_169_contig54_34089_34352_+) or (bin_169_contig54_34481_34705_+) or (bin_169_contig73_60975_61418_+)

Genes: bin_169_contig54_34089_34352_+, bin_169_contig54_34481_34705_+, bin_169_contig73_60975_61418_+, bin_169_contig19_14202_15368_-, bin_169_contig27_5146_6168_-